blankName (saracardoso/Metabolic_Models): Vitamin B6 metabolism
Organism: Homo sapiens
11 reactions and 8 genes.

1. MAR04064, EC 3.1.3.74
   H2O + pyridoxal-phosphate -> Pi + pyridoxal  (cytosol)
   Genes: SH3BP1 or ENSG00000100101 or PHOSPHO2 or KLHL23 or PDXP
   Evidence: PMID 1322411, 14522954

2. MAR04065, EC 2.7.1.35
   ATP + pyridoxal -> ADP + H+ + pyridoxal-phosphate  (cytosol)
   Genes: PDXK
   Evidence: PMID 6088736 Closed in the default model.

3. MAR04071, EC 1.1.3.12, 1.4.3.5
   H2O2 + pyridoxal <-> O2 + pyridoxine  (cytosol)
   Genes: PNPO
   Evidence: PMID 6088736, 9601034

4. MAR04066, EC 2.7.1.35
   ATP + pyridoxine -> ADP + H+ + pyridoxine-phosphate  (cytosol)
   Genes: PDXK
   Evidence: PMID 6088736 Closed in the default model.

5. MAR04067, EC 1.4.3.5
   O2 + pyridoxine-phosphate -> H2O2 + pyridoxal-phosphate  (cytosol)
   Genes: PNPO
   Evidence: PMID 6088736, 9601034 Closed in the default model.

6. MAR08725, EC 3.1.3.74
   H2O + pyridoxine-phosphate -> Pi + pyridoxine  (cytosol)
   Genes: PHOSPHO2 or PDXP Closed in the default model.

7. MAR08102, EC 1.2.3.1
   H2O + O2 + pyridoxal -> 4-pyridoxate + H2O2  (cytosol)
   Genes: AOX1

8. MAR04068, EC 2.7.1.35
   ATP + pyridoxamine -> ADP + H+ + pyridoxamine-phosphate  (cytosol)
   Genes: PDXK
   Evidence: PMID 6088736 Closed in the default model.

9. MAR04069, EC 1.4.3.5
   H2O + O2 + pyridoxamine-phosphate -> H+ + H2O2 + NH3 + pyridoxal-phosphate  (cytosol)
   Genes: PNPO
   Evidence: PMID 6088736, 9601034 Closed in the default model.

10. MAR08724, EC 3.1.3.74
   H2O + pyridoxamine-phosphate -> Pi + pyridoxamine  (cytosol)
   Genes: PHOSPHO2 or PDXP Closed in the default model.

11. MAR04070, EC 1.4.3.5
   H2O + O2 + pyridoxamine -> H+ + H2O2 + NH3 + pyridoxal  (cytosol)
   Genes: PNPO
   Evidence: PMID 6088736, 9601034